One subsystem of Gut microbiome atlas model msp_0845, a genome-scale metabolic model of [Clostridium] sp. CAG:440 (metagenomic species pangenome msp_0845): 3 reactions.
The model file names no subsystems; reactions are grouped by the subsystem or pathway that their identifiers have in BiGG, VMH, KEGG or MetaCyc, so a group may be only a fragment of its pathway.

- (S)-3-Hydroxybutyryl-CoA <=> H2O + Crotonyl-CoA in the cytosol. (S)-3-Hydroxybutanoyl-CoA hydro-lyase (EC 4.2.1.17), no gene assigned.
- NADH + H+ + RCHO => NAD + 1-Alcohol in the cytosol. primary_alcohol:NAD+ oxidoreductase (EC 1.1.1.1, 1.1.1.71), no gene assigned.
- NAD + Reduced rubredoxin <=> NADH + H+ + Oxidized rubredoxin in the cytosol. Rubredoxin:NAD+ oxidoreductase (EC 1.18.1.1, 1.18.1.4), no gene assigned.

Subsystem: Fatty Acid Degradation